AGORA2 Escherichia coli str K 12 substr MG1655star: Bile acid metabolism
Organism: Escherichia coli str K 12 substr MG1655star
3 reactions.

- Cholate + NAD+ <-> 3alpha,12alpha-Dihydroxy-7-oxo-5beta-cholanate + H+ + NADH in the cytosol. 7-alpha-hydroxysteroid dehydrogenase, no gene assigned.
- Cholate [periplasm] + NAD+ [cytosol] <-> 3alpha,12alpha-Dihydroxy-7-oxo-5beta-cholanate [periplasm] + H+ [cytosol] + NADH [cytosol]. 7-alpha hydroxysteroid dehydrogenase, NAD+ dependent, cholate specific, periplasmatic, no gene assigned.
- chenodeoxycholate [periplasm] + NAD+ [cytosol] <-> 7-Dehydrochenodeoxycholate [periplasm] + H+ [cytosol] + NADH [cytosol]. 7-alpha hydroxysteroid dehydrogenase, NAD+ dependent, chenodeoxycholate specific, periplasmatic, no gene assigned.